85963.7 (emmamglass/Bacterial_Pathogens_GENRE_Database): Nicotinate and nicotinamide metabolism
Organism: Helicobacter pylori J99
11 reactions and 12 genes.
The model file names no subsystems; reactions are grouped by the subsystem or pathway that their identifiers have in BiGG, VMH, KEGG or MetaCyc, so a group may be only a fragment of its pathway.
Identifiers like hpj:jhp_1433 are KEGG genes, often of other species, which seem to stand in for this genome's matching genes.

- NAD + ATP ⇌ NADP + ADP + H+ in the cytosol. Rxnbwi-19.X (EC 2.7.1.23), encoded by hpj:jhp_1433.
- Nicotinamide ribonucleotide + H2O ⇌ Nicotinate ribonucleotide + NH3 in the cytosol. Nicotinamide-D-ribonucleotide amidohydrolase (EC 3.5.1.42), encoded by hpj:jhp_0886.
- H2O + Nicotinate ribonucleotide → Phosphate + Nicotinate D-ribonucleoside in the cytosol. Nicotinate D-ribonucleotide phosphohydrolase (EC 3.1.3.5), encoded by hpj:jhp_0865 or tnr:Thena_1171.
- Nicotinate D-ribonucleoside + Phosphate ⇌ Niacin + H+ + Ribose 1-phosphate in the cytosol. Nicotinate D-ribonucleoside:orthophosphate ribosyltransferase (EC 2.4.2.1), encoded by mfq:MYF_00405 or hpj:jhp_1104.
- N-Ribosylnicotinamide + Phosphate ⇌ Nicotinamide + H+ + Ribose 1-phosphate in the cytosol. N-Ribosylnicotinamide:orthophosphate ribosyltransferase (EC 2.4.2.1), encoded by mfq:MYF_00405 or hpj:jhp_1104.
- ATP + Nicotinate ribonucleotide → PPi + Deamido-NAD in the cytosol. Atp:Nicotinamide-Nucleotide Adenylyltransferase, Nucleus (EC 2.7.7.1, 2.7.7.18), encoded by wsu:WS0670 or hpj:jhp_1256.
- Deamido-NAD + ATP + NH3 → NAD + PPi + AMP + 2 H+ in the cytosol. Nad(+) Synthetase (EC 6.3.1.5, 6.3.5.1), encoded by hpj:jhp_0312.
- H2O + ATP + L-Glutamine + Deamido-NAD → NAD + PPi + AMP + L-Glutamate + 2 H+ in the cytosol. Nad(+) Synthase (Glutamine-Hydrolysing) (EC 6.3.5.1), encoded by lhk:LHK_01269.
- Iminoaspartate + Glycerone-phosphate → Quinolinate + 2 H2O + Phosphate + H+ in the cytosol. Quinolinate Synthase (EC 2.5.1.72), encoded by saga:M5M_19155 or hpj:jhp_1274.
- H2O + Nicotinamide ribonucleotide ⇌ Phosphate + N-Ribosylnicotinamide in the cytosol. Nicotinamide ribonucleotide phosphohydrolase (EC 3.1.3.5), encoded by hpj:jhp_0865 or tnr:Thena_1171.
- ATP + Nicotinamide ribonucleotide ⇌ NAD + PPi in the cytosol. Atp:Nicotinamide-Nucleotide Adenylyltransferase, Nucleus (EC 2.7.7.1, 2.7.7.18), encoded by wsu:WS0670 or hpj:jhp_1256.